One subsystem of 2015_04_09_model (marichards/methanococcus), a genome-scale metabolic model of an organism or community that the file does not name: 9 reactions and 4 genes.
The model file names no subsystems; reactions are grouped by the subsystem or pathway that their identifiers have in BiGG, VMH, KEGG or MetaCyc, so a group may be only a fragment of its pathway.

reaction | equation | compartment | EC | gene rule | PMID
5-amino-6-(5-phosphoribitylamino)uracil:NADP+ 1'-oxidoreductase | NADP + 5-Amino-6-5-phosphoribitylaminouracil <-> H + NADPH + 5-Amino-6-5-phosphoribosylaminouracil | cytosol | 1.1.1.193 | mmp1348 | -
3,4-Dihydroxy-2-butanone 4-phosphate synthase | D-Ribulose5-phosphate -> H + Formate + 3-4-dihydroxy-2-butanone4-phosphate | cytosol | 4.1.99.12 | mmp0183 | -
6,7-Dimethyl-8-(1-D-ribityl)lumazine:6,7-dimethyl-8-(1-D-ribityl) | 4-1-D-Ribitylamino-5-aminouracil + 3-4-dihydroxy-2-butanone4-phosphate <-> H + 2 H2O + Phosphate + 6-7-Dimethyl-8-1-D-ribityllumazine | cytosol | 2.5.1.9 | mmp0050 | -
6,7-Dimethyl-8-(1-D-ribityl)lumazine:6,7-dimethyl-8-(1-D-ribityl) | 2 6-7-Dimethyl-8-1-D-ribityllumazine -> 4-1-D-Ribitylamino-5-aminouracil + Riboflavin | cytosol | 2.5.1.9 | mmp0180 | -
ATP:riboflavin 5'-phosphotransferase | Riboflavin + ATP -> ADP + FMN | cytosol | 2.7.1.26 | - | -
ATP:FMN adenylyltransferase | ATP + FMN -> PPi + FAD | cytosol | 2.7.7.2 | - | -
GTP 7,8-8,9-dihydrolase (pyrophosphate-forming) | 3 H2O + GTP -> H + Formate + PPi + 2_5-Diamino-6-5'-phosphoribosylamino-4-pyrimidineone | cytosol | 3.5.4.25 | mmp0183 | -
2,5-Diamino-6-hydroxy-4-(5-phosphoribosylamino)-pyrimidine | H + H2O + 2_5-Diamino-6-5'-phosphoribosylamino-4-pyrimidineone -> NH3 + 5-Amino-6-5-phosphoribosylaminouracil | cytosol | 3.5.4.26 | mmp1348 | -
pyrimidine phosphatase | H2O + 5-Amino-6-5-phosphoribitylaminouracil -> H + Phosphate + 4-1-D-Ribitylamino-5-aminouracil | cytosol | 3.1.3.- | - | -

Subsystem: Riboflavin metabolism